One subsystem of AGORA2 Enterococcus faecalis Com1, a genome-scale metabolic model of Enterococcus faecalis Com1, version 2.01: 4 reactions and 4 genes.

1. Alanyl Aminopeptidase (Cys-Gly), EC 3.4.11.1, 3.4.11.2, 3.4.11.23, 3.4.13.-, 3.4.13.18
   L-cysteinylglycine + H2O => L-cysteine + Glycine  (cytosol)
   Genes: UO1_RS13590 or UO1_RS08425

2. Gamma-Glutamylcysteine Synthetase, EC 6.3.2.2
   ATP + L-cysteine + L-glutamate => ADP + gamma-L-Glutamyl-L-cysteine + H+ + phosphate  (cytosol)
   Genes: UO1_RS17175

3. Glutathione Synthetase, EC 6.3.2.3
   ATP + gamma-L-Glutamyl-L-cysteine + Glycine => ADP + Reduced glutathione + H+ + phosphate  (cytosol)
   Genes: UO1_RS17175

4. glutathione disulfide reductase, EC 1.8.1.7
   2 Reduced glutathione + NADP+ <=> Oxidized glutathione + H+ + NADPH  (cytosol)
   Genes: UO1_RS17950

Subsystem: Glutathione metabolism